A KEGG organism pathway
Organism: Mycobacterium tuberculosis Haarlem/NITR202 (Prokaryotes > Bacteria > Actinomycetota > Mycobacterium)
Derived from the reference map by orthology, which does not show that the pathway is active here.

## Genes
  I917_07010: 5-formyltetrahydrofolate cyclo-ligase [K01934; EC 6.3.3.2]
  I917_19365: dihydrofolate reductase [K00287; EC 1.5.1.3]
  glyA (I917_07770): serine hydroxymethyltransferase [K00600; EC 2.1.2.1]
  thyA (I917_19370): thymidylate synthase [K00560; EC 2.1.1.45]
  mmuM (I917_17355): homocysteine methyltransferase [K00547; EC 2.1.1.10]
  I917_14920: Putative 5-methyltetrahydrofolate--homocystein methyltransferase MetH (Methionine synthase, vitamin-B12 dependent isozyme) (MS) [K00548; EC 2.1.1.13]
  I917_14925: 5-methyltetrahydrofolate--homocysteine methyltransferase [K00548; EC 2.1.1.13]

This pathway is Folate transport and metabolism - Mycobacterium tuberculosis Haarlem/NITR202.
KEGG pathway mtuh04981
Class: Organismal Systems > Digestive system
